One subsystem of HOT1A3_6OrMore_gapfill_model_SEED_model (wosnat/HOT1A3-model), a genome-scale metabolic model of an organism or community that the file does not name: 3 reactions and 1 gene.
The model file names no subsystems; reactions are grouped by the subsystem or pathway that their identifiers have in BiGG, VMH, KEGG or MetaCyc, so a group may be only a fragment of its pathway.

1. alanine racemase, EC 5.1.1.1
   L-Alanine ⇌ D-Alanine  (cytosol_0)
   Genes: ACZ81_RS02425

2. D-Alanine:2-oxoglutarate aminotransferase, EC 2.6.1.21
   2-Oxoglutarate + D-Alanine → D-Glutamate + Pyruvate  (cytosol_0)
   Genes: unknown gene

3. D-AlanineD-Alanine ligase (ADP-forming), EC 6.3.2.4
   2 D-Alanine + ATP → H+ + Ala-Ala + ADP + Phosphate  (cytosol_0)
   Genes: unknown gene

Subsystem: D-Alanine metabolism